One subsystem of Model Exported from COBRA Toolbox (emilpaulitz/PCM), a genome-scale metabolic model of an organism or community that the file does not name: 3 reactions and 3 genes.

- alpha-Ketoglutarate, 2-Oxoglutarate + Glutamine + 2 H+, proton + 2 Reduced ferredoxin + 0.30047 prot_G00603 → 2 Glutamate + 2 Oxidized ferredoxin in the chloroplast. L-glutamate:ferredoxin oxidoreductase (transaminating) (EC 1.4.7.1), encoded by ATN13_2G40270.
- alpha-Ketoglutarate, 2-Oxoglutarate + Glutamine + 2 H+, proton + 2 Reduced ferredoxin + 0.298901 prot_G01294 → 2 Glutamate + 2 Oxidized ferredoxin in the chloroplast. L-glutamate:ferredoxin oxidoreductase (transaminating) (EC 1.4.7.1), encoded by ATN13_5G13020.
- alpha-Ketoglutarate, 2-Oxoglutarate + Glutamine + 2 H+, proton + 2 Reduced ferredoxin + 0.409501 prot_G01546 → 2 Glutamate + 2 Oxidized ferredoxin in the chloroplast. L-glutamate:ferredoxin oxidoreductase (transaminating) (EC 1.4.7.1), encoded by ATN13_5G52560.

Subsystem: MetaCyc:L-glutamate biosynthesis V